One subsystem of iJN1411final (janisshin/fitPerturbData), a genome-scale metabolic model of Pseudomonas putida KT2440: 208 reactions and 20 genes (part 2 of 2).

108. 3 hydroxyacyl CoA dehydrogenase 3 oxophenydecanoyl CoA, EC 1.1.1.35
   3 Hydroxyphenyldecanoyl CoA + Nicotinamide adenine dinucleotide → 3 Oxophenyldecanoyl CoA + H + Nicotinamide adenine dinucleotide reduced  (cytosol)
   Genes: PP_2136

109. acetyl CoA C acyltransferase 3 oxophenyldecanoyl CoA, EC 2.3.1.16
   3 Oxophenyldecanoyl CoA + Coenzyme A → Acetyl CoA + Phenyl Octanoyl CoA Phe C80CoA  (cytosol)
   Genes: PP_2137

110. acyl CoA dehydrogenase Phenyloctanoyl CoA, EC 1.3.99.2
   Flavin adenine dinucleotide oxidized + Phenyl Octanoyl CoA Phe C80CoA ⇌ Flavin adenine dinucleotide reduced + Phenyl octa 2 enoyl CoA  (cytosol)
   Genes: PP_1893

111. 3 hydroxyacyl CoA dehydratase 3 hydroxyphenyloctanoyl CoA, EC 4.2.1.17
   H2O + Phenyl octa 2 enoyl CoA ⇌ 3 Hydroxyphenyloctanoyl CoA  (cytosol)
   Genes: PP_2217 or PP_2136

112. 3 hydroxyacyl CoA dehydrogenase 3 oxophenyoctanoyl CoA, EC 1.1.1.35
   3 Hydroxyphenyloctanoyl CoA + Nicotinamide adenine dinucleotide → 3 Oxophenyloctanoyl CoA + H + Nicotinamide adenine dinucleotide reduced  (cytosol)
   Genes: PP_2136

113. acetyl CoA C acyltransferase 3 oxophenyloctanoyl CoA, EC 2.3.1.16
   3 Oxophenyloctanoyl CoA + Coenzyme A → Acetyl CoA + Phenyl Hexanoyl CoA Phe C160CoA  (cytosol)
   Genes: PP_2137

114. acyl CoA dehydrogenase Phenylhexanoyl CoA, EC 1.3.99.2
   Flavin adenine dinucleotide oxidized + Phenyl Hexanoyl CoA Phe C160CoA ⇌ Flavin adenine dinucleotide reduced + Phenyl hexa 2 enoyl CoA  (cytosol)
   Genes: PP_1893

115. 3 hydroxyacyl CoA dehydratase 3 hydroxyphenylhexanoyl CoA, EC 4.2.1.17
   H2O + Phenyl hexa 2 enoyl CoA ⇌ 3 Hydroxyphenylhexanoyl CoA  (cytosol)
   Genes: PP_2217 or PP_2136

116. 3 hydroxyacyl CoA dehydrogenase 3 oxophenyhexanoyl CoA, EC 1.1.1.35
   3 Hydroxyphenylhexanoyl CoA + Nicotinamide adenine dinucleotide → 3 Oxophenylhexanoyl CoA + H + Nicotinamide adenine dinucleotide reduced  (cytosol)
   Genes: PP_2136

117. acetyl CoA C acyltransferase 3 oxophenylhexanoyl CoA, EC 2.3.1.16
   3 Oxophenylhexanoyl CoA + Coenzyme A → Acetyl CoA + 4 Phenyl butyryl CoA Phe C4CoA  (cytosol)
   Genes: PP_2137

118. acyl CoA dehydrogenase Phenylbutyryl CoA, EC 1.3.99.2
   Flavin adenine dinucleotide oxidized + 4 Phenyl butyryl CoA Phe C4CoA ⇌ Flavin adenine dinucleotide reduced + 4 Phenyl but 2 enoyl CoA  (cytosol)
   Genes: PP_1893

119. 3 hydroxyacyl CoA dehydratase 3 hydroxyphenylbutyryl CoA, EC 4.2.1.17
   H2O + 4 Phenyl but 2 enoyl CoA ⇌ 3 Hydroxyphenylbutanoyl CoA  (cytosol)
   Genes: PP_2217 or PP_2136

120. 3 hydroxyacyl CoA dehydrogenase 3 oxophenybutyryl CoA, EC 1.1.1.35
   3 Hydroxyphenylbutanoyl CoA + Nicotinamide adenine dinucleotide → 3 Oxophenylbutanoyl CoA + H + Nicotinamide adenine dinucleotide reduced  (cytosol)
   Genes: PP_2136

121. acetyl CoA C acyltransferase 3 oxophenylbutyryl CoA, EC 2.3.1.16
   3 Oxophenylbutanoyl CoA + Coenzyme A → Acetyl CoA + Phenylacetyl CoA  (cytosol)
   Genes: PP_2137

122. fatty acid CoA ligase Phenyl pentanoate transport via vectoral Co A coupling, EC 6.2.1.3
   ATP [cytosol] + Coenzyme A [cytosol] + H [periplasm] + 5 phenylvaleric acid [periplasm] → AMP [cytosol] + H [cytosol] + Diphosphate [cytosol] + Phenyl Pentanoyl CoA Phe C50CoA [cytosol]
   Genes: (PP_4549 or PP_4550) or PP_2213

123. acyl CoA dehydrogenase Phenylpentanoyl CoA, EC 1.3.99.2
   Flavin adenine dinucleotide oxidized + Phenyl Pentanoyl CoA Phe C50CoA ⇌ Flavin adenine dinucleotide reduced + Phenyl pent 2 enoyl CoA  (cytosol)
   Genes: PP_1893

124. 3 hydroxyacyl CoA dehydratase 3 hydroxyphenylpentanoyl CoA, EC 4.2.1.17
   H2O + Phenyl pent 2 enoyl CoA ⇌ 3 Hydroxyphenylpentanoyl CoA  (cytosol)
   Genes: PP_2136 or PP_2217

125. 3 hydroxyacyl CoA dehydrogenase 3 oxophenypentanoyl CoA, EC 1.1.1.35
   3 Hydroxyphenylpentanoyl CoA + Nicotinamide adenine dinucleotide → 3 Oxophenylpentanoyl CoA + H + Nicotinamide adenine dinucleotide reduced  (cytosol)
   Genes: PP_2136

126. acetyl CoA C acyltransferase 3 oxophenylpentaoyl CoA, EC 2.3.1.16
   3 Oxophenylpentanoyl CoA + Coenzyme A → Acetyl CoA + 3 Phenyl propionyl CoA Phe C30 CoA  (cytosol)
   Genes: PP_2137

127. acyl CoA dehydrogenase Phenylpropionyl CoA, EC 1.3.99.2
   Flavin adenine dinucleotide oxidized + 3 Phenyl propionyl CoA Phe C30 CoA ⇌ Cinnamoyl CoA + Flavin adenine dinucleotide reduced  (cytosol)
   Genes: PP_1893

128. Cinnamoyl CoA Hydrolase
   Cinnamoyl CoA + H2O → trans Cinnamate + Coenzyme A + H  (cytosol)

129. fatty acid CoA ligase Phenyl hexanoate transport via vectoral Co A coupling, EC 6.2.1.3
   ATP [cytosol] + Coenzyme A [cytosol] + H [periplasm] + 6 Phenylhexanoic acid [periplasm] → AMP [cytosol] + H [cytosol] + Phenyl Hexanoyl CoA Phe C160CoA [cytosol] + Diphosphate [cytosol]
   Genes: (PP_4549 or PP_4550) or PP_2213

130. fatty acid CoA ligase Phenyl heptanoate transport via vectoral Co A coupling, EC 6.2.1.3
   ATP [cytosol] + Coenzyme A [cytosol] + H [periplasm] + 7 Phenylheptanoic acid [periplasm] → AMP [cytosol] + H [cytosol] + Phenyl Heptanoyl CoA Phe C70CoA [cytosol] + Diphosphate [cytosol]
   Genes: (PP_4549 or PP_4550) or PP_2213

131. acyl CoA dehydrogenase Phenylheptanoyl CoA, EC 1.3.99.2
   Flavin adenine dinucleotide oxidized + Phenyl Heptanoyl CoA Phe C70CoA ⇌ Flavin adenine dinucleotide reduced + Phenyl hepta 2 enoyl CoA  (cytosol)
   Genes: PP_1893

132. 3 hydroxyacyl CoA dehydratase 3 hydroxyphenylheptanoyl CoA, EC 4.2.1.17
   H2O + Phenyl hepta 2 enoyl CoA ⇌ 3 Hydroxyphenylheptanoyl CoA  (cytosol)
   Genes: PP_2136 or PP_2217

133. 3 hydroxyacyl CoA dehydrogenase 3 oxophenyheptanoyl CoA, EC 1.1.1.35
   3 Hydroxyphenylheptanoyl CoA + Nicotinamide adenine dinucleotide → 3 Oxophenylheptanoyl CoA + H + Nicotinamide adenine dinucleotide reduced  (cytosol)
   Genes: PP_2136

134. acetyl CoA C acyltransferase 3 oxophenylheptanoyl CoA, EC 2.3.1.16
   3 Oxophenylheptanoyl CoA + Coenzyme A → Acetyl CoA + Phenyl Pentanoyl CoA Phe C50CoA  (cytosol)
   Genes: PP_2137

135. fatty acid CoA ligase Phenyl octanoate transport via vectoral Co A coupling, EC 6.2.1.3
   ATP [cytosol] + Coenzyme A [cytosol] + H [periplasm] + 8 Phenyloctanoic acid [periplasm] → AMP [cytosol] + H [cytosol] + Phenyl Octanoyl CoA Phe C80CoA [cytosol] + Diphosphate [cytosol]
   Genes: (PP_4549 or PP_4550) or PP_2213

136. fatty acid CoA ligase Phenyl nonanoate transport via vectoral Co A coupling, EC 6.2.1.3
   ATP [cytosol] + Coenzyme A [cytosol] + H [periplasm] + 9 Phenylnonanoic acid [periplasm] → AMP [cytosol] + H [cytosol] + Phenyl nonanoyl CoA Phe C90CoA [cytosol] + Diphosphate [cytosol]
   Genes: (PP_4549 or PP_4550) or PP_2213

137. acyl CoA dehydrogenase Phenylnonanoyl CoA, EC 1.3.99.2
   Flavin adenine dinucleotide oxidized + Phenyl nonanoyl CoA Phe C90CoA ⇌ Flavin adenine dinucleotide reduced + Phenyl nona 2 enoyl CoA  (cytosol)
   Genes: PP_1893

138. 3 hydroxyacyl CoA dehydratase 3 hydroxyphenylnonanoyl CoA, EC 4.2.1.17
   H2O + Phenyl nona 2 enoyl CoA ⇌ 3 Hydroxyphenylnonanoyl CoA  (cytosol)
   Genes: PP_2217 or PP_2136

139. 3 hydroxyacyl CoA dehydrogenase 3 oxophenynonanoyl CoA, EC 1.1.1.35
   3 Hydroxyphenylnonanoyl CoA + Nicotinamide adenine dinucleotide → 3 Oxophenylnonanoyl CoA + H + Nicotinamide adenine dinucleotide reduced  (cytosol)
   Genes: PP_2136

140. acetyl CoA C acyltransferase 3 oxophenylnonanoyl CoA, EC 2.3.1.16
   3 Oxophenylnonanoyl CoA + Coenzyme A → Acetyl CoA + Phenyl Heptanoyl CoA Phe C70CoA  (cytosol)
   Genes: PP_2137

141. fatty acid CoA ligase 6 acetylthiohexanoate transport via vectoral Co A coupling, EC 6.2.1.3
   ATP [cytosol] + Coenzyme A [cytosol] + 6 acetylthiohexanoic acid [periplasm] + H [periplasm] → 6 Acetylthiohexanoyl CoA [cytosol] + AMP [cytosol] + H [cytosol] + Diphosphate [cytosol]
   Genes: (PP_4549 or PP_4550) or PP_2213

142. acyl CoA dehydrogenase 6 acetylthiohexanoyl CoA, EC 1.3.99.2
   6 Acetylthiohexanoyl CoA + Flavin adenine dinucleotide oxidized ⇌ 6 acetylthiohex 2 enoyl CoA + Flavin adenine dinucleotide reduced  (cytosol)
   Genes: PP_1893

143. 3 hydroxyacyl CoA dehydratase 3 hydroxy 6 acetylthiohexanoyl CoA, EC 4.2.1.17
   6 acetylthiohex 2 enoyl CoA + H2O ⇌ 3 Hydroxy 6 acetylthiohexanoyl CoA  (cytosol)
   Genes: PP_2217 or PP_2136

144. 3 hydroxyacyl CoA dehydrogenase 3 oxo 6acetylthiohexanoyl CoA, EC 1.1.1.35
   3 Hydroxy 6 acetylthiohexanoyl CoA + Nicotinamide adenine dinucleotide → 3 Oxo 6 acetylthiohexanoyl CoA + H + Nicotinamide adenine dinucleotide reduced  (cytosol)
   Genes: PP_2136 or PP_2214

145. acetyl CoA C acyltransferase 3 oxo 6 acetylthiohexanoyl CoA, EC 2.3.1.16
   3 Oxo 6 acetylthiohexanoyl CoA + Coenzyme A → 4 Acetylthiobutanoyl CoA + Acetyl CoA  (cytosol)
   Genes: PP_2215 or PP_2137

146. acyl CoA dehydrogenase 4 acetylthiobutanoyl CoA, EC 1.3.99.2
   4 Acetylthiobutanoyl CoA + Flavin adenine dinucleotide oxidized ⇌ 4 acetylthiobut 2 enoyl CoA + Flavin adenine dinucleotide reduced  (cytosol)
   Genes: PP_1893

147. 3 hydroxyacyl CoA dehydratase 3 hydroxy 4 acetylthiobutanoyl CoA, EC 4.2.1.17
   4 acetylthiobut 2 enoyl CoA + H2O ⇌ 3 Hydroxy 4 acetylthiobutanyl CoA  (cytosol)
   Genes: PP_2136 or PP_2217

148. 3 hydroxyacyl CoA dehydrogenase acetoacetyl CoA, EC 1.1.1.35
   S 3 Hydroxybutanoyl CoA + Nicotinamide adenine dinucleotide → Acetoacetyl CoA + H + Nicotinamide adenine dinucleotide reduced  (cytosol)
   Genes: PP_2136 or PP_2214 or PP_3755

149. 3 ketoacyl CoA thiolase, EC 2.3.1.16
   Acetoacetyl CoA + Coenzyme A → 2 Acetyl CoA  (cytosol)
   Genes: PP_2137 or PP_2215

150. 3 hydroxyacyl CoA dehydrogenase 3 oxo 11Z octadecenyl CoA, EC 1.1.1.35
   3 hydroxy 11Z octadecenyl CoA + Nicotinamide adenine dinucleotide → 3 oxo 11Z octadecenyl CoA + H + Nicotinamide adenine dinucleotide reduced  (cytosol)
   Genes: PP_2214 or PP_2136

151. acetyl CoA C acyltransferase cis hexadec 9 enoyl CoA, EC 2.3.1.16
   3 oxo 11Z octadecenyl CoA + Coenzyme A → Acetyl CoA + Hexadecenoyl CoA n C161CoA  (cytosol)
   Genes: PP_2137 or PP_2215

152. 3 hydroxyacyl CoA dehydrogenase 3 oxo 9Z hexadecenyl CoA, EC 1.1.1.35
   S 3 hydroxy 9Z hexadecenyl CoA + Nicotinamide adenine dinucleotide → 3 oxo 9Z hexadecenyl CoA + H + Nicotinamide adenine dinucleotide reduced  (cytosol)
   Genes: PP_2214 or PP_2136

153. acetyl CoA C acyltransferase cis tetradec 7 enoyl CoA, EC 2.3.1.16
   3 oxo 9Z hexadecenyl CoA + Coenzyme A → Acetyl CoA + Tetradecenoyl CoA n C141CoA  (cytosol)
   Genes: PP_2137 or PP_2215

154. 3 hydroxyacyl CoA dehydrogenase 3 oxo 7Z tetradecenyl CoA, EC 1.1.1.35
   S 3 hydroxy 7Z tetradecenyl CoA + Nicotinamide adenine dinucleotide → 3 oxo 7Z tetradecenyl CoA + H + Nicotinamide adenine dinucleotide reduced  (cytosol)
   Genes: PP_2214 or PP_2136

155. acetyl CoA C acyltransferase cis dodedec 5 enoyl CoA C121d5, EC 2.3.1.16
   3 oxo 7Z tetradecenyl CoA + Coenzyme A → Acetyl CoA + cis dodedec 5 enoyl CoA  (cytosol)
   Genes: PP_2137 or PP_2215

156. 3 hydroxyacyl CoA dehydrogenase 3 oxo 5Z dodedecenyl CoA, EC 1.1.1.35
   S 3 hydroxy 5Z dodedecenyl CoA + Nicotinamide adenine dinucleotide → 3 oxo 5Z dodedecenyl CoA + H + Nicotinamide adenine dinucleotide reduced  (cytosol)
   Genes: PP_2214 or PP_2136

157. acetyl CoA C acyltransferase cis dec 3 enoyl CoA C101d3, EC 2.3.1.16
   3 oxo 5Z dodedecenyl CoA + Coenzyme A → Acetyl CoA + cis dec 3 enoyl CoAdecenoyl CoA n C101CoA  (cytosol)
   Genes: PP_2215 or PP_2137

158. decenyl coa cis trans isomerization cis dec 3 enoyl CoA, EC 5.3.3.8
   cis dec 3 enoyl CoAdecenoyl CoA n C101CoA → trans Dec 2 enoyl CoA  (cytosol)
   Genes: PP_2136

159. 3 hydroxyacyl CoA dehydrogenase 3 oxo 9Z octadecenyl CoA, EC 1.1.1.35
   S 3 hydroxy 9Z octadecenyl CoA + Nicotinamide adenine dinucleotide → 3 oxo 9Z octadecenyl CoA + H + Nicotinamide adenine dinucleotide reduced  (cytosol)
   Genes: PP_2214 or PP_2136

160. acetyl CoA C acyltransferase cis hexadec 7 enoyl CoA, EC 2.3.1.16
   3 oxo 9Z octadecenyl CoA + Coenzyme A → Acetyl CoA + cis hexadec 7 enoyl CoA  (cytosol)
   Genes: PP_2137 or PP_2215

161. 3 hydroxyacyl CoA dehydrogenase 3 oxo 7Z hexadecenyl CoA, EC 1.1.1.35
   S 3 hydroxy 7Z hexadecenyl CoA + Nicotinamide adenine dinucleotide → 3 oxo 7Z hexadecenyl CoA + H + Nicotinamide adenine dinucleotide reduced  (cytosol)
   Genes: PP_2214 or PP_2136

162. acetyl CoA C acyltransferase cis tetradec 5 enoyl CoA, EC 2.3.1.16
   3 oxo 7Z hexadecenyl CoA + Coenzyme A → Acetyl CoA + cis tetradec 5 enoyl CoATetradecenoyl CoA n C141d5CoA  (cytosol)
   Genes: PP_2137 or PP_2215

163. 3 hydroxyacyl CoA dehydrogenase 3 oxo 5Z tetradecenyl CoA, EC 1.1.1.35
   S 3 hydroxy 5Z tetradecenyl CoA + Nicotinamide adenine dinucleotide → 3 oxo 5Z tetradecenyl CoA + H + Nicotinamide adenine dinucleotide reduced  (cytosol)
   Genes: PP_2214 or PP_2136

164. acetyl CoA C acyltransferase cis dodedec 3 enoyl CoA C121d3, EC 2.3.1.16
   3 oxo 5Z tetradecenyl CoA + Coenzyme A → Acetyl CoA + cis dodedec 3 enoyl CoAdodedecenoyl CoA n C121d3CoA  (cytosol)
   Genes: PP_2137 or PP_2215

165. dodecenyl coa cis trans isomerization cis dodec 3 enoyl CoA, EC 5.3.3.8
   cis dodedec 3 enoyl CoAdodedecenoyl CoA n C121d3CoA → trans Dodec 2 enoyl CoA  (cytosol)
   Genes: PP_2136

166. 3 hydroxyacyl CoA dehydrogenase 3 oxo 6Z octadecenyl CoA, EC 1.1.1.35
   S 3 hydroxy 6Z octadecenyl CoA + Nicotinamide adenine dinucleotide → 3 oxo 6Z octadecenyl CoA + H + Nicotinamide adenine dinucleotide reduced  (cytosol)
   Genes: PP_2214 or PP_2136

167. acetyl CoA C acyltransferase cis hexadec 4 enoyl CoA, EC 2.3.1.16
   3 oxo 6Z octadecenyl CoA + Coenzyme A → Acetyl CoA + cis hexadec 4 enoyl CoA  (cytosol)
   Genes: PP_2137 or PP_2215

168. 3 hydroxyacyl CoA dehydrogenase 3 oxo 4Z hexadecenyl CoA, EC 1.1.1.35
   S 3 hydroxy 4Z hexadecenyl CoA + Nicotinamide adenine dinucleotide → 3 oxo 4Z hexadecenyl CoA + H + Nicotinamide adenine dinucleotide reduced  (cytosol)
   Genes: PP_2214 or PP_2136

169. acetyl CoA C acyltransferase cis tetradec 2 enoyl CoA, EC 2.3.1.16
   3 oxo 4Z hexadecenyl CoA + Coenzyme A → Acetyl CoA + cis tetradec 2 enoyl CoATetradecenoyl CoA n C141 2Z CoA  (cytosol)
   Genes: PP_2137 or PP_2215

170. 3 hydroxyacyl CoA dehydrogenase 3 oxo 9Z 12Z octadec dienyl CoA, EC 1.1.1.35
   S 3 hydroxy 9Z 12Z octadecedienyl CoA + Nicotinamide adenine dinucleotide → 3 oxo 9Z 12Z octadec dienyl CoA + H + Nicotinamide adenine dinucleotide reduced  (cytosol)
   Genes: PP_2214 or PP_2136

171. acetyl CoA C acyltransferase cis cis hexadec 7 10 dienoyl CoA, EC 2.3.1.16
   3 oxo 9Z 12Z octadec dienyl CoA + Coenzyme A → Acetyl CoA + cis cis hexadec 7 10 dienoyl CoA  (cytosol)
   Genes: PP_2137 or PP_2215

172. 3 hydroxyacyl CoA dehydrogenase 3 oxohexanoyl CoA, EC 1.1.1.35
   S 3 Hydroxyhexanoyl CoA + Nicotinamide adenine dinucleotide → 3 Oxohexanoyl CoA + H + Nicotinamide adenine dinucleotide reduced  (cytosol)
   Genes: PP_2136 or PP_2214

173. 3 ketoacyl CoA thiolase, EC 2.3.1.16
   3 Oxohexanoyl CoA + Coenzyme A → Acetyl CoA + Butanoyl CoA  (cytosol)
   Genes: PP_2137 or PP_2215

174. 3 hydroxyacyl CoA dehydrogenase 3 oxo 7Z 10Z hexadec dienyl CoA, EC 1.1.1.35
   S 3 hydroxy 7Z 10Z hexadecedienyl CoA + Nicotinamide adenine dinucleotide → 3 oxo 7Z 10Z hexadec dienyl CoA + H + Nicotinamide adenine dinucleotide reduced  (cytosol)
   Genes: PP_2214 or PP_2136

175. acetyl CoA C acyltransferase cis cis tetradec 5 8 dienoyl CoA, EC 2.3.1.16
   3 oxo 7Z 10Z hexadec dienyl CoA + Coenzyme A → Acetyl CoA + cis cis tetradec 5 8 dienoyl CoA  (cytosol)
   Genes: PP_2137 or PP_2215

176. 3 hydroxyacyl CoA dehydrogenase 3 oxo 5Z 8Z tetradec dienyl CoA, EC 1.1.1.35
   S 3 hydroxy 5Z 8Z tetradecedienyl CoA + Nicotinamide adenine dinucleotide → 3 oxo 5Z 8Z tetradec dienyl CoA + H + Nicotinamide adenine dinucleotide reduced  (cytosol)
   Genes: PP_2214 or PP_2136

177. acetyl CoA C acyltransferase cis cis dodedec 3 6 dienoyl CoA, EC 2.3.1.16
   3 oxo 5Z 8Z tetradec dienyl CoA + Coenzyme A → Acetyl CoA + cis cis dodedec 3 6 dienoyl CoA  (cytosol)
   Genes: PP_2137 or PP_2215

178. cis trans isomerization cis trans isomerization 3Z 6Z dodec dienoyl CoA, EC 5.3.3.8
   cis cis dodedec 3 6 dienoyl CoA → trans cis dodedec 2 6 dienoyl CoA  (cytosol)
   Genes: PP_2136

179. 3 hydroxyacyl CoA dehydrogenase 3 oxo 6Z dodedecenyl CoA, EC 1.1.1.35
   S 3 hydroxy 6Z dodedecenyl CoA + Nicotinamide adenine dinucleotide → 3 oxo 6Z dodedecenyl CoA + H + Nicotinamide adenine dinucleotide reduced  (cytosol)
   Genes: PP_2214 or PP_2136

180. acetyl CoA C acyltransferase 4 cis decenoyl CoA, EC 2.3.1.16
   3 oxo 6Z dodedecenyl CoA + Coenzyme A → Acetyl CoA + 4 cis decenoyl CoA  (cytosol)
   Genes: PP_2137 or PP_2215

181. 3 hydroxyacyl CoA dehydrogenase 3 oxo 4Z decenyl CoA, EC 1.1.1.35
   3 Hydroxy 4Z decenoyl CoA + Nicotinamide adenine dinucleotide → 3 oxo 4Z decenoyl CoA + H + Nicotinamide adenine dinucleotide reduced  (cytosol)
   Genes: PP_2214 or PP_2136

182. 3 hydroxyacyl CoA dehydrogenase 3 oxooctanoyl CoA, EC 1.1.1.35
   S 3 Hydroxyoctanoyl CoA + Nicotinamide adenine dinucleotide → 3 Oxooctanoyl CoA + H + Nicotinamide adenine dinucleotide reduced  (cytosol)
   Genes: PP_2136 or PP_2214

183. 3 ketoacyl CoA thiolase, EC 2.3.1.16
   3 Oxooctanoyl CoA + Coenzyme A → Acetyl CoA + Hexanoyl CoA n C60CoA  (cytosol)
   Genes: PP_2137 or PP_2215

184. 3 hydroxyacyl CoA dehydrogenase 3 oxodecanoyl CoA, EC 1.1.1.35
   S 3 Hydroxydecanoyl CoA + Nicotinamide adenine dinucleotide → 3 Oxodecanoyl CoA + H + Nicotinamide adenine dinucleotide reduced  (cytosol)
   Genes: PP_2136 or PP_2214

185. 3 ketoacyl CoA thiolase, EC 2.3.1.16
   3 Oxodecanoyl CoA + Coenzyme A → Acetyl CoA + Octanoyl CoA n C80CoA  (cytosol)
   Genes: PP_2137 or PP_2215

186. 3 hydroxyacyl CoA dehydrogenase 3 oxododecanoyl CoA, EC 1.1.1.35
   S 3 Hydroxydodecanoyl CoA + Nicotinamide adenine dinucleotide → 3 Oxododecanoyl CoA + H + Nicotinamide adenine dinucleotide reduced  (cytosol)
   Genes: PP_2136 or PP_2214

187. 3 ketoacyl CoA thiolase, EC 2.3.1.16
   3 Oxododecanoyl CoA + Coenzyme A → Acetyl CoA + Decanoyl CoA n C100CoA  (cytosol)
   Genes: PP_2137 or PP_2215

188. 3 hydroxyacyl CoA dehydrogenase 3 oxotetradecanoyl CoA, EC 1.1.1.35
   S 3 Hydroxytetradecanoyl CoA + Nicotinamide adenine dinucleotide → 3 Oxotetradecanoyl CoA + H + Nicotinamide adenine dinucleotide reduced  (cytosol)
   Genes: PP_2136 or PP_2214

189. 3 ketoacyl CoA thiolase, EC 2.3.1.16
   3 Oxotetradecanoyl CoA + Coenzyme A → Acetyl CoA + Dodecanoyl CoA n C120CoA  (cytosol)
   Genes: PP_2137 or PP_2215

190. 3 hydroxyacyl CoA dehydrogenase 3 oxohexadecanoyl CoA, EC 1.1.1.35
   S 3 Hydroxyhexadecanoyl CoA + Nicotinamide adenine dinucleotide → 3 Oxohexadecanoyl CoA + H + Nicotinamide adenine dinucleotide reduced  (cytosol)
   Genes: PP_2136 or PP_2214

191. 3 ketoacyl CoA thiolase, EC 2.3.1.16
   3 Oxohexadecanoyl CoA + Coenzyme A → Acetyl CoA + Tetradecanoyl CoA n C140CoA  (cytosol)
   Genes: PP_2137 or PP_2215

192. 3 hydroxyacyl CoA dehydrogenase 3 oxooctadecanoyl CoA, EC 1.1.1.35
   S 3 Hydroxyoctadecanoyl CoA + Nicotinamide adenine dinucleotide → 3 Oxooctadecanoyl CoA + H + Nicotinamide adenine dinucleotide reduced  (cytosol)
   Genes: PP_2136 or PP_2217

193. 3 ketoacyl CoA thiolase, EC 2.3.1.16
   3 Oxooctadecanoyl CoA + Coenzyme A → Acetyl CoA + Palmitoyl CoA n C160CoA  (cytosol)
   Genes: PP_2137 or PP_2215

194. 3 hydroxyacyl CoA dehydrogenase 3 oxovaleryl CoA, EC 1.1.1.35
   3 Hydroxypentoyl CoA + Nicotinamide adenine dinucleotide → 3 Ocopentanoyl CoA + H + Nicotinamide adenine dinucleotide reduced  (cytosol)
   Genes: PP_2214 or PP_2136

195. acetyl CoA C acyltransferase 3 oxovaleryl CoA, EC 2.3.1.16
   3 Ocopentanoyl CoA + Coenzyme A → Acetyl CoA + Propanoyl CoA  (cytosol)
   Genes: PP_2137 or PP_2215

196. succinate dehyrdogenase
   Flavin adenine dinucleotide reduced + Ubiquinone 8 ⇌ Flavin adenine dinucleotide oxidized + Ubiquinol 8  (cytosol)
   Genes: (PP_4201 and PP_4202) and PP_4203

197. triacylglycerol lipase extracellular hexadecanoate, EC 3.1.1.23
   H2O + Triacylglycerol hexadecanoate → 1 2 Diacyl sn glycerol dihexadecanoyl n C160 + H + Hexadecanoate n C160  (extra_organism)
   Genes: PP_4854

198. Diacyl sn glycerol lipase extracellular hexadecanoate, EC 3.1.1.3
   1 2 Diacyl sn glycerol dihexadecanoyl n C160 + H2O → 1 Acyl sn glycerol hexadecanoate + H + Hexadecanoate n C160  (extra_organism)
   Genes: PP_4854

199. acylglycerol lipase extracellular hexadecanoate, EC 3.1.1.23
   1 Acyl sn glycerol hexadecanoate + H2O → Glycerol + H + Hexadecanoate n C160  (extra_organism)
   Genes: PP_4854

200. triacylglycerol lipase extracellular octadecanoate, EC 3.1.1.23
   H2O + Triacylglycerol octadecanoate → 1 2 Diacyl sn glycerol dioctadecanoyl n C180 + H + octadecanoate n C180  (extra_organism)
   Genes: PP_4854

201. Diacyl sn glycerol lipase extracellular octadecanoate, EC 3.1.1.3
   1 2 Diacyl sn glycerol dioctadecanoyl n C180 + H2O → 1 Acyl sn glycerol octadecanoate + H + octadecanoate n C180  (extra_organism)
   Genes: PP_4854

202. acylglycerol lipase extracellular octadecanoate, EC 3.1.1.23
   1 Acyl sn glycerol octadecanoate + H2O → Glycerol + H + octadecanoate n C180  (extra_organism)
   Genes: PP_4854

203. triacylglycerol lipase extracellular nC181d9, EC 3.1.1.23
   H2O + Triacylglycerol nC181d9 → 1 2 Diacyl sn glycerol nC181d9 + H + octadecenoate n C181  (extra_organism)
   Genes: PP_4854

204. Diacyl sn glycerol lipase extracellular nC181d9, EC 3.1.1.3
   1 2 Diacyl sn glycerol nC181d9 + H2O → 1 Acyl sn glycerol nC181d9 + H + octadecenoate n C181  (extra_organism)
   Genes: PP_4854

205. acylglycerol lipase extracellular nC181d9, EC 3.1.1.23
   1 Acyl sn glycerol nC181d9 + H2O → Glycerol + H + octadecenoate n C181  (extra_organism)
   Genes: PP_4854

206. triacylglycerol lipase extracellular nC181d9d12, EC 3.1.1.23
   H2O + Triacylglycerol nC182d9d12 → 1 2 Diacyl sn glycerol nC182d9d12 + H + linoleic acid all cis C182 n 6  (extra_organism)
   Genes: PP_4854

207. Diacyl sn glycerol lipase extracellular nC181d9d12, EC 3.1.1.3
   1 2 Diacyl sn glycerol nC182d9d12 + H2O → 1 Acyl sn glycerol nC182d9d12 + H + linoleic acid all cis C182 n 6  (extra_organism)
   Genes: PP_4854

208. acylglycerol lipase extracellular nC181d9d12, EC 3.1.1.23
   1 Acyl sn glycerol nC182d9d12 + H2O → Glycerol + H + linoleic acid all cis C182 n 6  (extra_organism)
   Genes: PP_4854

Subsystem: Fatty Acid Metabolism